Alternate Carbon Metabolism in Pseudomonas putida KT2440
Subsystem of KT2440-Final (SBRG/Pseudomonas_putida_GEMs), a genome-scale metabolic model of Pseudomonas putida KT2440. It holds 70 reactions and 91 genes.
The model file names no subsystems; reactions are grouped by the subsystem or pathway that their identifiers have in BiGG, VMH, KEGG or MetaCyc, so a group may be only a fragment of its pathway.

1. arabinose 5 phosphate isomerase, EC 5.3.1.13
   D-Ribulose 5-phosphate <-> D-Arabinose 5-phosphate  (cytosol)
   Genes: kdsD or PP_1806

2. adenosine hydrolase, EC 3.2.2.8
   Adenosine + H2O -> Adenine + D-Ribose  (cytosol)
   Genes: Nuh

3. ribokinase, EC 2.7.1.15
   ATP + D-Ribose -> ADP + H+ + Alpha-D-Ribose 5-phosphate  (cytosol)
   Genes: rbsK

4. phosphopentomutase, EC 5.4.2.7
   Alpha-D-Ribose 1-phosphate <-> Alpha-D-Ribose 5-phosphate  (cytosol)
   Genes: cpsG or algC

5. alcohol dehydrogenase glycerol, EC 1.1.1.1
   D-Glyceraldehyde + H+ + NADH <-> Glycerol + NAD+  (cytosol)
   Genes: aldB-I or PP_2694 or frmA

6. glycerol kinase, EC 2.7.1.30
   ATP + Glycerol -> ADP + Glycerol 3-phosphate + H+  (cytosol)
   Genes: glpK

7. glycerol 3 phosphate dehydrogenase NADP, EC 1.1.1.94
   Glycerol 3-phosphate + NADP+ <-> Dihydroxyacetone phosphate + H+ + NADPH  (cytosol)
   Genes: gpsA

8. aldehyde dehydrogenase phenylacetaldehyde NAD, EC 1.2.1.39
   H2O + NAD+ + Phenylacetaldehyde -> 2 H+ + NADH + Phenylacetic acid  (cytosol)
   Genes: aldB-II or (peaE and PP_3464 and PP_3465)

9. phenylacetate CoA ligase, EC 6.2.1.30
   ATP + CoA + Phenylacetic acid -> AMP + Phenylacetyl-CoA + Diphosphate  (cytosol)
   Genes: paaK

10. ring 1 2 phenylacetyl CoA epoxidase NADPH
   H+ + NADPH + O2 + Phenylacetyl-CoA -> H2O + NADP+ + Ring 1,2-epoxyphenylacetyl-CoA  (cytosol)
   Genes: paaE and paaD and paaC and paaB and paaA

11. ring 1 2 epoxyphenylacetyl CoA isomerase oxepin CoA forming
   Ring 1,2-epoxyphenylacetyl-CoA <-> 2-oxepin-2(3H)-ylideneacetyl-CoA  (cytosol)
   Genes: paaG

12. oxepin CoA hydrolase 3 oxo 5 6 dehydrosuberyl CoA semialdehyde dehydrogenase NADP
   2-oxepin-2(3H)-ylideneacetyl-CoA + 2 H2O + NADP+ -> 3-oxo-5,6-dehydrosuberyl-CoA + 2 H+ + NADPH  (cytosol)
   Genes: paaZ

13. 3 oxo 5 6 dehydrosuberyl CoA thiolase, EC 2.3.1.223
   3-oxo-5,6-dehydrosuberyl-CoA + CoA -> 2,3-dehydroadipyl-CoA + Acetyl-CoA  (cytosol)
   Genes: paaG and paaJ

14. 2 3 dehydroadipyl CoA hydratase, EC 4.2.1.17
   2,3-dehydroadipyl-CoA + H2O <-> (3S)-3-Hydroxyadipyl-CoA  (cytosol)
   Genes: paaF

15. 3 hydroxyadipyl CoA dehydrogenase NAD, EC 1.1.1.157, 1.1.1.35
   (3S)-3-Hydroxyadipyl-CoA + NAD+ <-> H+ + NADH + 3-Oxoadipyl-CoA  (cytosol)
   Genes: paaH

16. Acetyl-CoA:butyrate-CoA transferase, EC 2.8.3.8
   Acetyl-CoA + Butyrate (n-C4:0) -> Acetate + Butanoyl-CoA  (cytosol)
   Genes: atoA and atoD

17. aldehyde dehydrogenase propanal NADP
   H2O + NADP+ + Propanal -> 2 H+ + NADPH + Propionate (n-C3:0)  (cytosol)

18. aldehyde dehydrogenase butanal NAD
   Butanal + H2O + NAD+ -> Butyrate (n-C4:0) + 2 H+ + NADH  (cytosol)

19. allantoate amidohydrolase, EC 3.5.3.9
   Allantoate + 2 H2O + 2 H+ -> CO2 + 2 Ammonium + (-)-Ureidoglycolate  (cytosol)
   Genes: allE or PP_0614 or hyuC

20. altronate hydrolase, EC 4.2.1.7
   D-Altronate -> 2-Dehydro-3-deoxy-D-gluconate + H2O  (cytosol)
   Genes: PP_2834

21. 2 dehydro 3 deoxygluconokinase, EC 2.7.1.45
   2-Dehydro-3-deoxy-D-gluconate + ATP -> 2-Dehydro-3-deoxy-D-gluconate 6-phosphate + ADP + H+  (cytosol)
   Genes: kguK

22. Arginine Deiminase, EC 3.5.3.6
   L-Arginine + H2O -> L-Citrulline + Ammonium  (cytosol)
   Genes: arcA

23. Cytidine hydrolase, EC 3.2.2.8
   Cytidine + H2O -> Cytosine + D-Ribose  (cytosol)
   Genes: Nuh

24. fructose 1 phosphate kinase, EC 2.7.1.56
   ATP + D-Fructose 1-phosphate -> ADP + D-Fructose 1,6-bisphosphate + H+  (cytosol)
   Genes: fruK

25. glycerol 2 phosphate phosphatase, EC 3.1.3.19
   Glycerol 2-phosphate + H2O -> Glycerol + Phosphate  (cytosol)
   Genes: suhB

26. galactarate dehydratase, EC 4.2.1.42
   D-Galactarate -> 5-Dehydro-4-deoxy-D-glucarate + H2O  (cytosol)
   Genes: garD

27. gamma glutamyl gamma aminobutyric acid hydrolase, EC 3.5.1.94
   Gamma-glutamyl-gamma aminobutyric acid + H2O -> 4-Aminobutanoate + L-Glutamate  (cytosol)
   Genes: PP_3598 or PP_5298 or spuA or PP_1842

28. gamma glutamyl putrescine synthase, EC 6.3.1.11
   ATP + L-Glutamate + Putrescine -> ADP + Gamma-glutamyl-putrescine + H+ + Phosphate  (cytosol)
   Genes: PP_3148 or PP_4399 or PP_4547 or spuB or spuI or puuA-II or puuA-I

29. gamma glutamyl putrescine oxidase
   Gamma-glutamyl-putrescine + H2O + O2 -> Gamma-glutamyl-gamma-butyraldehyde + Hydrogen peroxide + Ammonium  (cytosol)
   Genes: puuB or PP_3146 or PP_4548 or PP_4020 or PP_5273

30. glucarate dehydratase, EC 4.2.1.40
   D-Glucarate -> 5-Dehydro-4-deoxy-D-glucarate + H2O  (cytosol)
   Genes: gudD

31. gluconokinase, EC 2.7.1.12
   ATP + D-Gluconate -> 6-Phospho-D-gluconate + ADP + H+  (cytosol)
   Genes: gnuK

32. hydroxypyruvate isomerase, EC 5.3.1.22
   Hydroxypyruvate <-> 2-Hydroxy-3-oxopropanoate  (cytosol)
   Genes: hyi

33. tartronate semialdehyde reductase, EC 1.1.1.60
   2-Hydroxy-3-oxopropanoate + H+ + NADH <-> (R)-Glycerate + NAD+  (cytosol)
   Genes: glxR

34. Hydroxypyruvate reductase NADPH, EC 1.1.1, 1.1.1.79, 1.1.1.81
   H+ + Hydroxypyruvate + NADPH -> (R)-Glycerate + NADP+  (cytosol)
   Genes: ttuD

35. lactaldehyde dehydrogenase, EC 1.2.1.21
   H2O + L-Lactaldehyde + NAD+ -> 2 H+ + L-Lactate + NADH  (cytosol)
   Genes: aldB-I or PP_2694

36. 3 Methylbutanoyl CoA acceptor 2 3 oxidoreductase, EC 1.3.99.10
   FAD + Isovaleryl-CoA -> 3-Methylbut-2-enoyl-CoA + FADH2  (cytosol)
   Genes: ivd

37. 2 methylcitrate synthase, EC 4.1.3.31
   H2O + Oxaloacetate + Propanoyl-CoA -> 2-Methylcitrate + CoA + H+  (cytosol)
   Genes: prpC

38. 2 methylcitrate dehydratase, EC 4.2.1.79
   2-Methylcitrate -> Cis-2-Methylaconitate + H2O  (cytosol)
   Genes: prpD

39. 2 methylisocitrate dehydratase, EC 4.2.1.99
   Cis-2-Methylaconitate + H2O <-> Methylisocitrate  (cytosol)
   Genes: acnA-II

40. methylisocitrate lyase, EC 4.1.3.30
   Methylisocitrate <-> Pyruvate + Succinate  (cytosol)
   Genes: mmgF

41. Propanoyl CoA succinate CoA transferase, EC 2.8.3.1
   Propanoyl-CoA + Succinate -> Propionate (n-C3:0) + Succinyl-CoA  (cytosol)
   Genes: scpC

42. 2 oxopent 4 enoate hydratase, EC 4.2.1.80
   H2O + 2-Oxopent-4-enoate -> 4-Hydroxy-2-oxopentanoate  (cytosol)
   Genes: pWW0_094

43. 4 hydroxy 2 oxopentanoate aldolase, EC 4.1.2, 4.1.2.n4, 4.1.3.39
   4-Hydroxy-2-oxopentanoate -> Acetaldehyde + Pyruvate  (cytosol)
   Genes: pWW0_092

44. aldehyde dehydrogenase acetaldehyde NAD, EC 1.2.1.3
   Acetaldehyde + H2O + NAD+ -> Acetate + 2 H+ + NADH  (cytosol)
   Genes: PP_2589 or aldB-I or PP_2694

45. Aldehyde dehydrogenase (acetaldehyde, NADP), EC 1.2.1.-, 1.2.1.4, 1.2.1.5
   Acetaldehyde + H2O + NADP+ -> Acetate + 2 H+ + NADPH  (cytosol)
   Genes: PP_2492

46. Phosphoglycolate phosphatase, EC 3.1.3.18
   2-Phosphoglycolate + H2O -> Glycolate + Phosphate  (cytosol)
   Genes: PP_0416 or gph

47. phosphoglucomutase, EC 5.4.2.2
   D-Glucose 1-phosphate <-> D-Glucose 6-phosphate  (cytosol)
   Genes: cpsG or algC or pgm

48. phosphomannomutase, EC 5.4.2.8
   D-Mannose 1-phosphate <-> D-Mannose 6-phosphate  (cytosol)
   Genes: cpsG or algC

49. mannose 6 phosphate isomerase, EC 5.3.1.8
   D-Mannose 6-phosphate <-> D-Fructose 6-phosphate  (cytosol)
   Genes: algA or PP_1776

50. Phosphate acetyltransferase, EC 2.3.1.222, 2.3.1.8
   Phosphate + Propanoyl-CoA -> CoA + Propanoyl phosphate  (cytosol)
   Genes: pta

51. ribose 1 phosphokinase
   ATP + Alpha-D-Ribose 1-phosphate -> ADP + H+ + D-Ribose 1,5-bisphosphate  (cytosol)

52. ribose 1 5 bisphosphokinase, EC 2.7.4.23
   ATP + D-Ribose 1,5-bisphosphate -> ADP + 5-Phospho-alpha-D-ribose 1-diphosphate  (cytosol)
   Genes: phnN

53. Taurine dioxygenase, EC 1.14.11.17
   2-Oxoglutarate + O2 + Taurine -> Aminoacetaldehyde + CO2 + H+ + Sulfite + Succinate  (cytosol)
   Genes: atsK or PP_0169

54. UDPglucose 4 epimerase, EC 5.1.3.2
   UDPglucose <-> UDPgalactose  (cytosol)
   Genes: galE or PP_0551 or wbpV

55. Uridine hydrolase, EC 3.2.2.8
   H2O + Uridine -> D-Ribose + Uracil  (cytosol)
   Genes: Nuh

56. acyl CoA dehydrogenase pentanoyl CoA, EC 1.3.99.2
   FAD + Pentanoyl-CoA <-> FADH2 + Pent-2-enoyl-CoA  (cytosol)
   Genes: fadE or acd

57. 1,3-propanediol dehydrogenase
   H+ + L-Lactaldehyde + NADPH <-> 1,3-Propanediol + NADP+  (cytosol)
   Genes: PP_2492

58. 2-hydroxyethyldisulfide reductase
   2-hydroxyethyldisulfide + 2 Reduced glutathione -> Oxidized glutathione + 2 Mercaptoethanol  (cytosol)
   Genes: PP_2933

59. NADPH-dependent curcumin reductase
   Curcumin + H+ + NADPH -> Dihydrocurcumin + NADP+  (cytosol)
   Genes: PP_2476

60. NADPH-dependent dihydrocurcumin reductase
   Dihydrocurcumin + H+ + NADPH -> NADP+ + Tetrahydrocurcumin  (cytosol)
   Genes: PP_2476

61. Deoxyribokinase, EC 2.7.1.15
   ATP + Deoxyribose -> 2-Deoxy-D-ribose 5-phosphate + ADP + H+  (cytosol)

62. Deoxyribose-phosphate aldolase, EC 4.1.2.4
   2-Deoxy-D-ribose 5-phosphate -> Acetaldehyde + Glyceraldehyde 3-phosphate  (cytosol)

63. Malate decarboxylating oxidoreductase (decarboxylating), EC 1.1.1.83
   D-Malate + NAD+ -> CO2 + NADH + Pyruvate  (cytosol)
   Genes: dmlA

64. Xylose isomerase, EC 5.3.1.5
   D-Xylose -> D-Xylulose  (cytosol) Closed in the default model.

65. Xylulokinase, EC 2.7.1.17
   ATP + D-Xylulose -> ADP + H+ + D-Xylulose 5-phosphate  (cytosol)

66. Glucosamine-6-phosphate deaminase, EC 3.5.99.6
   D-Glucosamine 6-phosphate + H2O -> D-Fructose 6-phosphate + Ammonium  (cytosol)
   Genes: nagB

67. maltooligosyltrehalose trehalohydrolase maltosyltrehalose
   H2O + Maltosyltrehalose -> Maltose + Trehalose  (cytosol)
   Genes: treZ

68. maltose trehalose isomerase, EC 5.4.99.6
   Trehalose <-> Maltose  (cytosol)
   Genes: treSB or treSA

69. Amylomaltase, EC 2.4.1.25
   Maltose + Maltotriose <-> D-Glucose + Maltotetraose  (cytosol)
   Genes: PP_4052

70. maltooligosyltrehalose synthase maltotetraose
   Maltotetraose -> Maltosyltrehalose  (cytosol)
   Genes: treY

Genes: kdsD, PP_1806, Nuh, aldB-I, PP_2694, frmA, aldB-II, peaE, PP_3464, PP_3465, PP_2589, allE, PP_0614, hyuC, PP_2834, arcA, kguK, paaF, fruK, suhB, gpsA, garD, PP_3598, PP_5298, spuA, PP_1842, puuB, PP_3146, PP_4548, PP_4020, PP_5273, PP_3148, PP_4399, PP_4547, spuB, spuI, puuA-II, puuA-I, gudD, glpK, gnuK, paaH, pWW0_092, hyi, ttuD, algA, PP_1776, ivd, prpD, mmgF, prpC, acnA-II, treZ, treY, treSB, treSA, pWW0_094, paaZ, paaG, paaJ, paaE, paaD, paaC, paaB, paaA, paaK, PP_0416, gph, cpsG, algC, pgm, scpC, pta, phnN, rbsK, atsK, PP_0169, glxR, galE, PP_0551, wbpV, fadE, acd, PP_2492, PP_2933, PP_4052, PP_2476, atoA, atoD, dmlA, nagB